Phospholipid Biosynthesis;Phosphatidylethanolamine and phosphatidylserine metabolism in an organism or community that the file does not name
Subsystem of pcyn (Chenmengpin/computational-biology), a genome-scale metabolic model of an organism or community that the file does not name. It holds 21 reactions and 8 genes.

1. phosphatidatecytidylyltransferase(C16:0,C16:0)
   CTP + H+ + phosphatidicacid(plasmodium,C16:0,C16:0) → CDPdiacylglycerol(plasmodium,C16:0,C16:0) + Diphosphate  (cytosol)
   Genes: PCYB_134680

2. phosphatidatecytidylyltransferase(C16:0,C18:0)
   CTP + H+ + phosphatidicacid(plasmodium,C16:0,C18:0) → CDPdiacylglycerol(plasmodium,C16:0,C18:0) + Diphosphate  (cytosol)
   Genes: PCYB_134680

3. phosphatidatecytidylyltransferase(C16:0,C18:1)
   CTP + H+ + phosphatidicacid(plasmodium,C16:0,C18:1) → CDPdiacylglycerol(plasmodium,C16:0,C18:1) + Diphosphate  (cytosol)
   Genes: PCYB_134680

4. phosphatidyl-CMP:glycerophosphatephosphatidyltransferase
   CDPdiacylglycerol(plasmodium,C16:0,C18:1) + Glycerol3-phosphate → CMP + H+ + phosphatidylglycerophsophate(plasmodium)  (cytosol)
   Genes: PCYB_052100

5. phosphatidatecytidylyltransferase(C18:0,C18:0)
   CTP + H+ + phosphatidicacid(plasmodium,C18:0,C18:0) → CDPdiacylglycerol(plasmodium,C18:0,C18:0) + Diphosphate  (cytosol)
   Genes: PCYB_134680

6. phosphatidatecytidylyltransferase(C18:0,C18:1)
   CTP + H+ + phosphatidicacid(plasmodium,C18:0,C18:1) → CDPdiacylglycerol(plasmodium,C18:0,C18:1) + Diphosphate  (cytosol)
   Genes: PCYB_134680

7. Phosphatidylserinesyntase(C18:0,C18:1)
   CDPdiacylglycerol(plasmodium,C18:0,C18:1) + L-Serine → CMP + H+ + phosphatidylserine(plasmodium,C18:0,C18:1)  (cytosol)
   Genes: PCYB_111370

8. phosphatidatecytidylyltransferase(C18:1,C18:1)
   CTP + H+ + phosphatidicacid(plasmodium,C18:1,C18:1) → CDPdiacylglycerol(plasmodium,C18:1,C18:1) + Diphosphate  (cytosol)
   Genes: PCYB_134680

9. Phosphatidylserinesyntase(C18:1,C18:1)
   CDPdiacylglycerol(plasmodium,C18:1,C18:1) + L-Serine → CMP + H+ + phosphatidylserine(plasmodium,C18:1,C18:1)  (cytosol)
   Genes: PCYB_111370

10. Ethanolaminekinase, EC 2.7.1.82
   ATP + Ethanolamine → ADP + Ethanolaminephosphate + H+  (cytosol)
   Genes: PCYB_093060

11. phosphoethanolaminecytidyltransferase, EC 2.7.7.14
   CTP + Ethanolaminephosphate + H+ → CDPethanolamine + Diphosphate  (cytosol)
   Genes: PCYB_121600

12. phosphatidatecytidylyltransferase(C18:0,C20:4)
   phosphatidicacid(plasmodium,C18:0,C20:4) + CTP + H+ → CDPdiacylglycerol(plasmodium,C18:0,C20:4) + Diphosphate  (cytosol)
   Genes: PCYB_134680

13. Phosphatidylserinesyntase(C18:0,C20:4)
   CDPdiacylglycerol(plasmodium,C18:0,C20:4) + L-Serine → CMP + H+ + phosphatidylserine(plasmodium,C18:0,C20:4)  (cytosol)
   Genes: PCYB_111370

14. 1-acylglycerol-3-phosphateO-acyltransferase1(C18:1,C20:4)
   lysophosphatidicacid(plasmodium,C18:1) + C20:4-CoA → phosphatidicacid(plasmodium,C18:1,C20:4) + CoenzymeA  (cytosol)
   Genes: PCYB_127080

15. phosphatidatecytidylyltransferase(C18:1,C20:4)
   phosphatidicacid(plasmodium,C18:1,C20:4) + CTP + H+ → CDPdiacylglycerol(plasmodium,C18:1,C20:4) + Diphosphate  (cytosol)
   Genes: PCYB_134680

16. Phosphatidylserinesyntase(C18:1,C20:4)
   CDPdiacylglycerol(plasmodium,C18:1,C20:4) + L-Serine → CMP + H+ + phosphatidylserine(plasmodium,C18:1,C20:4)  (cytosol)
   Genes: PCYB_111370

17. 1-acylglycerol-3-phosphateO-acyltransferase1(C20:4,C20:4)
   lysophosphatidicacid(plasmodium,C20:4) + C20:4-CoA → phosphatidicacid(plasmodium,C20:4,C20:4) + CoenzymeA  (cytosol)
   Genes: PCYB_127080

18. phosphatidatecytidylyltransferase(C20:4,C20:4)
   phosphatidicacid(plasmodium,C20:4,C20:4) + CTP + H+ → CDPdiacylglycerol(plasmodium,C20:4,C20:4) + Diphosphate  (cytosol)
   Genes: PCYB_134680

19. Phosphatidylserinesyntase(C20:4,C20:4)
   CDPdiacylglycerol(plasmodium,C20:4,C20:4) + L-Serine → CMP + H+ + phosphatidylserine(plasmodium,C20:4,C20:4)  (cytosol)
   Genes: PCYB_111370

20. cholinephosphotransferase(C16:0,C18:0)
   CDPcholine + diacylglycerol(plasmodium,C16:0,C18:0) → phosphatidylcholine(plasmodium,C16:0,C18:0) + CMP + H+  (cytosol)
   Genes: PCYB_112970

21. CardiolipinSynthase,mitochondria
   2 phosphatidylglycerol(plasmodium) → cardiolipin(plasmodium) + Glycerol  (mitochondrion)
   Genes: PCYB_114710